One subsystem of blankName (saracardoso/Metabolic_Models), a genome-scale metabolic model of Homo sapiens: 59 reactions and 22 genes.

1. MAR07335, EC 2.4.99.6
   CMP-N-acetylneuraminate + l2fn2m2masn → CMP + H+ + keratan sulfate I biosynthesis, precursor 1  (Golgi apparatus)
   Genes: ST3GAL4 or ST3GAL3
   MetaNetX MNXR104124 Closed in the default model.

2. MAR07336
   keratan sulfate I biosynthesis, precursor 1 + UDP-N-acetylglucosamine → H+ + keratan sulfate I biosynthesis, precursor 2 + UDP  (Golgi apparatus)
   Genes: B3GNT7 or B3GNT2 or B4GAT1 or QTGAL or B3GNT4 or B3GNT8 or B3GNT3
   MetaNetX MNXR95518 Closed in the default model.

3. MAR07337
   keratan sulfate I biosynthesis, precursor 2 + UDP-galactose → H+ + keratan sulfate I biosynthesis, precursor 3 + UDP  (Golgi apparatus)
   Genes: B4GALT1 or B4GALT2 or B4GALT5 or B4GALT3
   MetaNetX MNXR99818 Closed in the default model.

4. MAR07338
   keratan sulfate I biosynthesis, precursor 3 + UDP-N-acetylglucosamine → H+ + keratan sulfate I biosynthesis, precursor 4 + UDP  (Golgi apparatus)
   Genes: B3GNT7 or B3GNT2 or B4GAT1 or QTGAL or B3GNT4 or B3GNT8 or B3GNT3
   MetaNetX MNXR95519 Closed in the default model.

5. MAR07339, EC 2.8.2.-
   keratan sulfate I biosynthesis, precursor 4 + PAPS → H+ + keratan sulfate I biosynthesis, precursor 5 + PAP  (Golgi apparatus)
   Genes: CHST5 or CHST4 or CHST2 or CHST6
   MetaNetX MNXR104203 Closed in the default model.

6. MAR07340
   keratan sulfate I biosynthesis, precursor 5 + UDP-galactose → H+ + keratan sulfate I biosynthesis, precursor 6 + UDP  (Golgi apparatus)
   Genes: B4GALT1 or B4GALT2 or B4GALT5 or B4GALT3
   MetaNetX MNXR99819 Closed in the default model.

7. MAR07341
   keratan sulfate I biosynthesis, precursor 6 + UDP-N-acetylglucosamine → H+ + keratan sulfate I biosynthesis, precursor 7 + UDP  (Golgi apparatus)
   Genes: B3GNT7 or B3GNT2 or B4GAT1 or QTGAL or B3GNT4 or B3GNT8 or B3GNT3
   MetaNetX MNXR95520 Closed in the default model.

8. MAR07342, EC 2.8.2.-
   keratan sulfate I biosynthesis, precursor 7 + PAPS → H+ + keratan sulfate I biosynthesis, precursor 8 + PAP  (Golgi apparatus)
   Genes: CHST5 or CHST4 or CHST2 or CHST6
   MetaNetX MNXR104204 Closed in the default model.

9. MAR07343
   keratan sulfate I biosynthesis, precursor 8 + UDP-galactose → H+ + keratan sulfate I biosynthesis, precursor 9 + UDP  (Golgi apparatus)
   Genes: B4GALT1 or B4GALT2 or B4GALT5 or B4GALT3
   MetaNetX MNXR99820 Closed in the default model.

10. MAR07344
   keratan sulfate I biosynthesis, precursor 9 + UDP-N-acetylglucosamine → H+ + keratan sulfate I biosynthesis, precursor 10 + UDP  (Golgi apparatus)
   Genes: B3GNT7 or B3GNT2 or B4GAT1 or QTGAL or B3GNT4 or B3GNT8 or B3GNT3
   MetaNetX MNXR95521 Closed in the default model.

11. MAR07345, EC 2.8.2.-
   keratan sulfate I biosynthesis, precursor 10 + PAPS → H+ + keratan sulfate I biosynthesis, precursor 11 + PAP  (Golgi apparatus)
   Genes: CHST5 or CHST4 or CHST2 or CHST6
   MetaNetX MNXR104205 Closed in the default model.

12. MAR07346
   keratan sulfate I biosynthesis, precursor 11 + UDP-galactose → H+ + keratan sulfate I biosynthesis, precursor 12 + UDP  (Golgi apparatus)
   Genes: B4GALT1 or B4GALT2 or B4GALT5 or B4GALT3
   MetaNetX MNXR99821 Closed in the default model.

13. MAR07347
   keratan sulfate I biosynthesis, precursor 12 + UDP-N-acetylglucosamine → H+ + keratan sulfate I biosynthesis, precursor 13 + UDP  (Golgi apparatus)
   Genes: B3GNT7 or B3GNT2 or B4GAT1 or QTGAL or B3GNT4 or B3GNT8 or B3GNT3
   MetaNetX MNXR95522 Closed in the default model.

14. MAR07348, EC 2.8.2.-
   keratan sulfate I biosynthesis, precursor 13 + PAPS → H+ + keratan sulfate I biosynthesis, precursor 14 + PAP  (Golgi apparatus)
   Genes: CHST5 or CHST4 or CHST2 or CHST6
   MetaNetX MNXR104206 Closed in the default model.

15. MAR07349
   keratan sulfate I biosynthesis, precursor 14 + UDP-galactose → H+ + keratan sulfate I biosynthesis, precursor 15 + UDP  (Golgi apparatus)
   Genes: B4GALT1 or B4GALT2 or B4GALT5 or B4GALT3
   MetaNetX MNXR99802 Closed in the default model.

16. MAR07350
   keratan sulfate I biosynthesis, precursor 15 + UDP-N-acetylglucosamine → H+ + keratan sulfate I biosynthesis, precursor 16 + UDP  (Golgi apparatus)
   Genes: B3GNT7 or B3GNT2 or B4GAT1 or QTGAL or B3GNT4 or B3GNT8 or B3GNT3
   MetaNetX MNXR95523 Closed in the default model.

17. MAR07351, EC 2.8.2.-
   keratan sulfate I biosynthesis, precursor 16 + PAPS → H+ + keratan sulfate I biosynthesis, precursor 17 + PAP  (Golgi apparatus)
   Genes: CHST5 or CHST4 or CHST2 or CHST6
   MetaNetX MNXR104207 Closed in the default model.

18. MAR07352
   keratan sulfate I biosynthesis, precursor 17 + UDP-galactose → H+ + keratan sulfate I biosynthesis, precursor 18 + UDP  (Golgi apparatus)
   Genes: B4GALT1 or B4GALT2 or B4GALT5 or B4GALT3
   MetaNetX MNXR99803 Closed in the default model.

19. MAR07353
   keratan sulfate I biosynthesis, precursor 18 + UDP-N-acetylglucosamine → H+ + keratan sulfate I biosynthesis, precursor 19 + UDP  (Golgi apparatus)
   Genes: B3GNT7 or B3GNT2 or B4GAT1 or QTGAL or B3GNT4 or B3GNT8 or B3GNT3
   MetaNetX MNXR95506 Closed in the default model.

20. MAR07354, EC 2.8.2.-
   keratan sulfate I biosynthesis, precursor 19 + PAPS → H+ + keratan sulfate I biosynthesis, precursor 20 + PAP  (Golgi apparatus)
   Genes: CHST5 or CHST4 or CHST2 or CHST6
   MetaNetX MNXR104208 Closed in the default model.

21. MAR07355
   keratan sulfate I biosynthesis, precursor 20 + UDP-galactose → H+ + keratan sulfate I biosynthesis, precursor 21 + UDP  (Golgi apparatus)
   Genes: B4GALT1 or B4GALT2 or B4GALT5 or B4GALT3
   MetaNetX MNXR99804 Closed in the default model.

22. MAR07356
   keratan sulfate I biosynthesis, precursor 21 + UDP-N-acetylglucosamine → H+ + keratan sulfate I biosynthesis, precursor 22 + UDP  (Golgi apparatus)
   Genes: B3GNT7 or B3GNT2 or B4GAT1 or QTGAL or B3GNT4 or B3GNT8 or B3GNT3
   MetaNetX MNXR95507 Closed in the default model.

23. MAR07357, EC 2.8.2.-
   keratan sulfate I biosynthesis, precursor 22 + PAPS → H+ + keratan sulfate I biosynthesis, precursor 23 + PAP  (Golgi apparatus)
   Genes: CHST5 or CHST4 or CHST2 or CHST6
   MetaNetX MNXR104184 Closed in the default model.

24. MAR07358
   keratan sulfate I biosynthesis, precursor 23 + UDP-galactose → H+ + keratan sulfate I biosynthesis, precursor 24 + UDP  (Golgi apparatus)
   Genes: B4GALT1 or B4GALT2 or B4GALT5 or B4GALT3
   MetaNetX MNXR99805 Closed in the default model.

25. MAR07359
   keratan sulfate I biosynthesis, precursor 24 + UDP-N-acetylglucosamine → H+ + keratan sulfate I biosynthesis, precursor 25 + UDP  (Golgi apparatus)
   Genes: B3GNT7 or B3GNT2 or B4GAT1 or QTGAL or B3GNT4 or B3GNT8 or B3GNT3
   MetaNetX MNXR95508 Closed in the default model.

26. MAR07360, EC 2.8.2.-
   keratan sulfate I biosynthesis, precursor 25 + PAPS → H+ + keratan sulfate I biosynthesis, precursor 26 + PAP  (Golgi apparatus)
   Genes: CHST5 or CHST4 or CHST2 or CHST6
   MetaNetX MNXR104185 Closed in the default model.

27. MAR07361
   keratan sulfate I biosynthesis, precursor 26 + UDP-galactose → H+ + keratan sulfate I biosynthesis, precursor 27 + UDP  (Golgi apparatus)
   Genes: B4GALT1 or B4GALT2 or B4GALT5 or B4GALT3
   MetaNetX MNXR99806 Closed in the default model.

28. MAR07362
   keratan sulfate I biosynthesis, precursor 27 + UDP-N-acetylglucosamine → H+ + keratan sulfate I biosynthesis, precursor 28 + UDP  (Golgi apparatus)
   Genes: B3GNT7 or B3GNT2 or B4GAT1 or QTGAL or B3GNT4 or B3GNT8 or B3GNT3
   MetaNetX MNXR95509 Closed in the default model.

29. MAR07363, EC 2.8.2.-
   keratan sulfate I biosynthesis, precursor 28 + PAPS → H+ + keratan sulfate I biosynthesis, precursor 29 + PAP  (Golgi apparatus)
   Genes: CHST5 or CHST4 or CHST2 or CHST6
   MetaNetX MNXR104186 Closed in the default model.

30. MAR07364
   keratan sulfate I biosynthesis, precursor 29 + UDP-galactose → H+ + keratan sulfate I biosynthesis, precursor 30 + UDP  (Golgi apparatus)
   Genes: B4GALT1 or B4GALT2 or B4GALT5 or B4GALT3
   MetaNetX MNXR99807 Closed in the default model.

31. MAR07365
   keratan sulfate I biosynthesis, precursor 30 + UDP-N-acetylglucosamine → H+ + keratan sulfate I biosynthesis, precursor 31 + UDP  (Golgi apparatus)
   Genes: B3GNT7 or B3GNT2 or B4GAT1 or QTGAL or B3GNT4 or B3GNT8 or B3GNT3
   MetaNetX MNXR95510 Closed in the default model.

32. MAR07366, EC 2.8.2.-
   keratan sulfate I biosynthesis, precursor 31 + PAPS → H+ + keratan sulfate I biosynthesis, precursor 32 + PAP  (Golgi apparatus)
   Genes: CHST5 or CHST4 or CHST2 or CHST6
   MetaNetX MNXR104187 Closed in the default model.

33. MAR07367
   keratan sulfate I biosynthesis, precursor 32 + UDP-galactose → H+ + keratan sulfate I biosynthesis, precursor 33 + UDP  (Golgi apparatus)
   Genes: B4GALT1 or B4GALT2 or B4GALT5 or B4GALT3
   MetaNetX MNXR99808 Closed in the default model.

34. MAR07368
   keratan sulfate I biosynthesis, precursor 33 + UDP-N-acetylglucosamine → H+ + keratan sulfate I biosynthesis, precursor 34 + UDP  (Golgi apparatus)
   Genes: B3GNT7 or B3GNT2 or B4GAT1 or QTGAL or B3GNT4 or B3GNT8 or B3GNT3
   MetaNetX MNXR95511 Closed in the default model.

35. MAR07369, EC 2.8.2.-
   keratan sulfate I biosynthesis, precursor 34 + PAPS → H+ + keratan sulfate I biosynthesis, precursor 35 + PAP  (Golgi apparatus)
   Genes: CHST5 or CHST4 or CHST2 or CHST6
   MetaNetX MNXR104188 Closed in the default model.

36. MAR07370
   keratan sulfate I biosynthesis, precursor 35 + UDP-galactose → H+ + keratan sulfate I biosynthesis, precursor 36 + UDP  (Golgi apparatus)
   Genes: B4GALT1 or B4GALT2 or B4GALT5 or B4GALT3
   MetaNetX MNXR99809 Closed in the default model.

37. MAR07371, EC 2.8.2.17, 2.8.2.21
   keratan sulfate I biosynthesis, precursor 36 + PAPS → H+ + keratan sulfate I + PAP  (Golgi apparatus)
   Genes: CHST3 or CHST7 or CHST1
   MetaNetX MNXR104189 Closed in the default model.

38. MAR07442, EC 2.4.99.4
   CMP-N-acetylneuraminate + core 2 → CMP + H+ + keratan sulfate II biosynthesis, precursor 1  (Golgi apparatus)
   Genes: ST3GAL1 or ST3GAL4 or ST3GAL2
   MetaNetX MNXR104123 Closed in the default model.

39. MAR07443
   keratan sulfate II biosynthesis, precursor 1 + UDP-galactose → H+ + keratan sulfate II biosynthesis, precursor 2 + UDP  (Golgi apparatus)
   Genes: B4GALT1 or B4GALT2 or B4GALT5 or B4GALT3
   MetaNetX MNXR99814 Closed in the default model.

40. MAR07444
   keratan sulfate II biosynthesis, precursor 2 + UDP-N-acetylglucosamine → H+ + keratan sulfate II biosynthesis, precursor 3 + UDP  (Golgi apparatus)
   Genes: B3GNT7 or B3GNT2 or B4GAT1 or QTGAL or B3GNT4 or B3GNT8 or B3GNT3
   MetaNetX MNXR95515 Closed in the default model.

41. MAR07445
   keratan sulfate II biosynthesis, precursor 3 + UDP-galactose → H+ + keratan sulfate II biosynthesis, precursor 4 + UDP  (Golgi apparatus)
   Genes: B4GALT1 or B4GALT2 or B4GALT5 or B4GALT3
   MetaNetX MNXR99815 Closed in the default model.

42. MAR07446
   keratan sulfate II biosynthesis, precursor 4 + UDP-N-acetylglucosamine → H+ + keratan sulfate II biosynthesis, precursor 5 + UDP  (Golgi apparatus)
   Genes: B3GNT7 or B3GNT2 or B4GAT1 or QTGAL or B3GNT4 or B3GNT8 or B3GNT3
   MetaNetX MNXR95516 Closed in the default model.

43. MAR07447, EC 2.8.2.-
   keratan sulfate II biosynthesis, precursor 5 + PAPS → H+ + keratan sulfate II biosynthesis, precursor 6 + PAP  (Golgi apparatus)
   Genes: CHST5 or CHST4 or CHST2 or CHST6
   MetaNetX MNXR104194 Closed in the default model.

44. MAR07448
   keratan sulfate II biosynthesis, precursor 6 + UDP-galactose → H+ + keratan sulfate II biosynthesis, precursor 7 + UDP  (Golgi apparatus)
   Genes: B4GALT1 or B4GALT2 or B4GALT5 or B4GALT3
   MetaNetX MNXR99816 Closed in the default model.

45. MAR07449
   keratan sulfate II biosynthesis, precursor 7 + UDP-N-acetylglucosamine → H+ + keratan sulfate II biosynthesis, precursor 8 + UDP  (Golgi apparatus)
   Genes: B3GNT7 or B3GNT2 or B4GAT1 or QTGAL or B3GNT4 or B3GNT8 or B3GNT3
   MetaNetX MNXR95517 Closed in the default model.

46. MAR07450, EC 2.8.2.-
   keratan sulfate II biosynthesis, precursor 8 + PAPS → H+ + keratan sulfate II biosynthesis, precursor 9 + PAP  (Golgi apparatus)
   Genes: CHST5 or CHST4 or CHST2 or CHST6
   MetaNetX MNXR104201 Closed in the default model.

47. MAR07451
   keratan sulfate II biosynthesis, precursor 9 + UDP-galactose → H+ + keratan sulfate II biosynthesis, precursor 10 + UDP  (Golgi apparatus)
   Genes: B4GALT1 or B4GALT2 or B4GALT5 or B4GALT3
   MetaNetX MNXR99817 Closed in the default model.

48. MAR07452, EC 2.8.2.17, 2.8.2.21
   keratan sulfate II biosynthesis, precursor 10 + PAPS → H+ + keratan sulfate II (core 2-linked) + PAP  (Golgi apparatus)
   Genes: CHST3 or CHST7 or CHST1
   MetaNetX MNXR104202 Closed in the default model.

49. MAR07471
   core 4 + 2 UDP-galactose → 2 H+ + keratan sulfate II (core 4-linked), biosynthesis, precursor 1 + 2 UDP  (Golgi apparatus)
   Genes: B4GALT1 or B4GALT2 or B4GALT5 or B4GALT3
   MetaNetX MNXR99810 Closed in the default model.

50. MAR07472, EC 2.4.99.4
   CMP-N-acetylneuraminate + keratan sulfate II (core 4-linked), biosynthesis, precursor 1 → CMP + H+ + keratan sulfate II (core 4-linked), biosynthesis, precursor 2  (Golgi apparatus)
   Genes: ST3GAL1 or ST3GAL4 or ST3GAL2
   MetaNetX MNXR104125 Closed in the default model.

51. MAR07473
   keratan sulfate II (core 4-linked), biosynthesis, precursor 2 + UDP-N-acetylglucosamine → H+ + keratan sulfate II (core 4-linked), biosynthesis, precursor 3 + UDP  (Golgi apparatus)
   Genes: B3GNT7 or B3GNT2 or B4GAT1 or QTGAL or B3GNT4 or B3GNT8 or B3GNT3
   MetaNetX MNXR95512 Closed in the default model.

52. MAR07474
   keratan sulfate II (core 4-linked), biosynthesis, precursor 3 + UDP-galactose → H+ + keratan sulfate II (core 4-linked), biosynthesis, precursor 4 + UDP  (Golgi apparatus)
   Genes: B4GALT1 or B4GALT2 or B4GALT5 or B4GALT3
   MetaNetX MNXR99811 Closed in the default model.

53. MAR07475
   keratan sulfate II (core 4-linked), biosynthesis, precursor 4 + UDP-N-acetylglucosamine → H+ + keratan sulfate II (core 4-linked), biosynthesis, precursor 5 + UDP  (Golgi apparatus)
   Genes: B3GNT7 or B3GNT2 or B4GAT1 or QTGAL or B3GNT4 or B3GNT8 or B3GNT3
   MetaNetX MNXR95513 Closed in the default model.

54. MAR07476, EC 2.8.2.-
   keratan sulfate II (core 4-linked), biosynthesis, precursor 5 + PAPS → H+ + keratan sulfate II (core 4-linked), biosynthesis, precursor 6 + PAP  (Golgi apparatus)
   Genes: CHST5 or CHST4 or CHST2 or CHST6
   MetaNetX MNXR104190 Closed in the default model.

55. MAR07477
   keratan sulfate II (core 4-linked), biosynthesis, precursor 6 + UDP-galactose → H+ + keratan sulfate II (core 4-linked), biosynthesis, precursor 7 + UDP  (Golgi apparatus)
   Genes: B4GALT1 or B4GALT2 or B4GALT5 or B4GALT3
   MetaNetX MNXR99812 Closed in the default model.

56. MAR07478
   keratan sulfate II (core 4-linked), biosynthesis, precursor 7 + UDP-N-acetylglucosamine → H+ + keratan sulfate II (core 4-linked), biosynthesis, precursor 8 + UDP  (Golgi apparatus)
   Genes: B3GNT7 or B3GNT2 or B4GAT1 or QTGAL or B3GNT4 or B3GNT8 or B3GNT3
   MetaNetX MNXR95514 Closed in the default model.

57. MAR07479, EC 2.8.2.-
   keratan sulfate II (core 4-linked), biosynthesis, precursor 8 + PAPS → H+ + keratan sulfate II (core 4-linked), biosynthesis, precursor 9 + PAP  (Golgi apparatus)
   Genes: CHST5 or CHST4 or CHST2 or CHST6
   MetaNetX MNXR104191 Closed in the default model.

58. MAR07480
   keratan sulfate II (core 4-linked), biosynthesis, precursor 9 + UDP-galactose → H+ + keratan sulfate II (core 4-linked), biosynthesis, precursor 10 + UDP  (Golgi apparatus)
   Genes: B4GALT1 or B4GALT2 or B4GALT5 or B4GALT3
   MetaNetX MNXR99813 Closed in the default model.

59. MAR07481, EC 2.8.2.17, 2.8.2.21
   keratan sulfate II (core 4-linked), biosynthesis, precursor 10 + PAPS → H+ + keratan sulfate II (core 4-linked) + PAP  (Golgi apparatus)
   Genes: CHST3 or CHST7 or CHST1
   MetaNetX MNXR104192 Closed in the default model.

Subsystem: Keratan sulfate biosynthesis